pyrimidine conversions in Bacillus subtilis subsp. subtilis str. 168
Subsystem of Bacillus subtilis subsp. subtilis str. 168 SEED model (ModelSEED/ProjectNotebooks), a genome-scale metabolic model of Bacillus subtilis subsp. subtilis str. 168. It holds 26 reactions and 16 genes.

1. ATP:CMP phosphotransferase, EC 2.7.4.14
   ATP + CMP <-> ADP + CDP  (cytosol)
   Genes: peg.2293

2. ATP:nucleoside-diphosphate phosphatransferase, EC 2.7.4.6
   ATP + CDP <-> ADP + CTP  (cytosol)
   Genes: peg.2277

3. UTP:ammonia ligase(ADP-forming), EC 6.3.4.2
   ATP + NH3 + UTP <-> ADP + Phosphate + CTP + 2 H+  (cytosol)
   Genes: peg.3722

4. 2',3'-Cyclic UMP 3'-nucleotidohydrolase, EC 3.1.4.16
   H2O + 2',3'-Cyclic UMP -> 3'-UMP  (cytosol)
   Genes: peg.784

5. ATP:nucleoside-diphosphate phosphatransferase, EC 2.7.4.6
   ATP + IDP <-> ADP + ITP  (cytosol)
   Genes: peg.2277

6. 2'-Deoxycytidine 5'-monophosphate phosphohydrolase, EC 3.1.3.5
   H2O + dCMP -> Phosphate + H+ + Deoxycytidine  (cytosol)
   Genes: (peg.3243) or (peg.784)

7. Deoxycytidine aminohydrolase, EC 3.5.4.5
   H2O + H+ + Deoxycytidine -> NH3 + Deoxyuridine  (cytosol)
   Genes: peg.2533

8. ATP:deoxyuridine 5'-phosphotransferase, EC 2.7.1.21
   ATP + Deoxyuridine <-> ADP + dUMP  (cytosol)
   Genes: peg.3713

9. 5,10-Methylenetetrahydrofolate:dUMP C-methyltransferase, EC 2.1.1.45
   5-10-Methylenetetrahydrofolate + dUMP -> dTMP + Dihydrofolate  (cytosol)
   Genes: (peg.1772) or (peg.2188)

10. ATP:dTMP phosphotransferase, EC 2.7.4.9
   ATP + dTMP <-> ADP + dTDP  (cytosol)
   Genes: peg.28

11. ATP:nucleoside-diphosphate phosphatransferase, EC 2.7.4.6
   ATP + dTDP <-> ADP + TTP  (cytosol)
   Genes: peg.2277

12. ATP:thymidine 5'-phosphotransferase, EC 2.7.1.21
   ATP + Thymidine <-> ADP + dTMP  (cytosol)
   Genes: peg.3713

13. Thymidylate 5'-phosphohydrolase, EC 3.1.3.5
   H2O + dTMP -> Phosphate + H+ + Thymidine  (cytosol)
   Genes: (peg.3243) or (peg.784)

14. deoxyuridine:orthophosphate 2-deoxy-D-ribosyltransferase, EC 2.4.2.1
   Phosphate + H+ + Deoxyuridine <-> Uracil + deoxyribose-1-phosphate  (cytosol)
   Genes: (peg.1967) or (peg.2354) or (peg.3945)

15. UMP:pyrophosphate phosphoribosyltransferase, EC 2.4.2.9
   Uracil + PRPP -> PPi + UMP  (cytosol)
   Genes: peg.1549

16. Uridine 5'-monophosphate phosphohydrolase, EC 3.1.3.5
   H2O + UMP -> Phosphate + H+ + Uridine  (cytosol)
   Genes: (peg.3243) or (peg.784)

17. ATP:nucleoside-diphosphate phosphatransferase, EC 2.7.4.6
   ATP + dUDP <-> ADP + dUTP  (cytosol)
   Genes: peg.2277

18. 2',3'-Cyclic CMP 3'-nucleotidohydrolase, EC 3.1.4.16
   H2O + 2',3'-Cyclic CMP -> 3'-CMP  (cytosol)
   Genes: peg.784

19. ATP:nucleoside-diphosphate phosphatransferase, EC 2.7.4.6
   ATP + UDP <-> ADP + UTP  (cytosol)
   Genes: peg.2277

20. UTP:ammonia ligase(ADP-forming), EC 6.3.4.2
   H2O + ATP + L-Glutamine + UTP -> ADP + Phosphate + L-Glutamate + CTP + 2 H+  (cytosol)
   Genes: peg.3722

21. TRDR, EC 1.8.1.9
   NADPH + H+ + trdox <-> NADP + trdrd  (cytosol)
   Genes: peg.3217 and peg.3485

22. ATP:CMP phosphotransferase, EC 2.7.4.14
   ATP + dCMP <-> ADP + dCDP  (cytosol)
   Genes: peg.2293

23. ATP:nucleoside-diphosphate phosphatransferase, EC 2.7.4.6
   ATP + dCDP <-> ADP + dCTP  (cytosol)
   Genes: peg.2277

24. Cytidine-5'-monophosphate phosphohydrolase, EC 3.1.3.5
   H2O + CMP -> Phosphate + H+ + Cytidine  (cytosol)
   Genes: (peg.3243) or (peg.784)

25. Cytidine:orthophosphate alpha-D-ribosyltransferase, EC 2.4.2.2
   Phosphate + H+ + Cytidine <-> Cytosine + Ribose 1-phosphate  (cytosol)
   Genes: peg.3945

26. Cytidine aminohydrolase, EC 3.5.4.5
   H2O + H+ + Cytidine -> NH3 + Uridine  (cytosol)
   Genes: peg.2533

Genes: peg.3243, peg.784, peg.28, peg.2293, peg.2277, peg.1772, peg.2188, peg.2533, peg.3713, peg.3945, peg.3217, peg.3485, peg.3722, peg.1549, peg.1967, peg.2354